De Novo Triacylglycerol Biosynthesis TG(i-17:0/18:1(11Z)/18:1(11Z)) (SMP0085985, PW087004)

Organism: Caenorhabditis elegans
Category: Metabolite Pathway / Metabolic

Summary:
A triglyceride (TG, triacylglycerol, TAG, or triacylglyceride) is an ester derived from glycerol and three fatty acids. Triglycerides are the main constituents of body fat in humans and other animals, as well as vegetable fat (Wikipedia). De novo biosynthesis of triglycerides is also known as the phosphatidic acid pathway. All membrane-localized enzymes are coloured dark green in the image. First, dihydroxyacetone phosphate (or glycerone phosphate) from glycolysis is used by the cytoplasmic enzyme glycerol-3-phosphate dehydrogenase [NAD(+)] to synthesize sn-glycerol 3-phosphate. Second, the mitochondrial outer membrane enzyme glycerol-3-phosphate acyltransferase esterifies an acyl-group to the sn-1 position of sn-glycerol 3-phosphate to form 1-acyl-sn-glycerol 3-phosphate (lysophosphatidic acid or LPA). The next three steps are localized to the endoplasmic reticulum membrane. The enzyme 1-acyl-sn-glycerol-3-phosphate acyltransferase converts LPA into phosphatidic acid (1,2-diacyl-sn-glycerol 3-phosphate) by esterifying an acyl-group to the sn-2 position of the glycerol backbone. Next, phosphatidate phosphatase catalyzes the conversion of phosphatidic acid into diacylglycerol. Last, the enzyme diacylglycerol O-acyltransferase synthesizes triacylglycerol from diacylglycerol and a fatty acyl-CoA.

Reactions and transport:
1. NADH + Dihydroxyacetone phosphate + Hydrogen Ion => NAD + Glycerol 3-phosphate; catalysed by Glycerol-3-phosphate dehydrogenase [NAD(+)], cytoplasmic (gpdh-2)
2. Isoheptadecanoyl-CoA + Glycerol 3-phosphate => Coenzyme A + LPA(i-17:0/0:0); catalysed by Probable glycerol-3-phosphate acyltransferase, mitochondrial (acl-6)
3. Transport: LPA(i-17:0/0:0) [Mitochondrial Outer Membrane] => LPA(i-17:0/0:0) [Endoplasmic Reticulum Membrane]
4. LPA(i-17:0/0:0) + cis-Vaccenoyl-CoA => Coenzyme A + PA(i-17:0/18:1(11Z)); catalysed by Putative 1-acyl-sn-glycerol-3-phosphate acyltransferase acl-1 (acl-1)
5. Water + PA(i-17:0/18:1(11Z)) => DG(i-17:0/18:1(11Z)/0:0) + Phosphate; catalysed by LiPIN (Mammalian lipodystrophy associated) homolog (lpin-1)
6. DG(i-17:0/18:1(11Z)/0:0) + cis-Vaccenoyl-CoA => Coenzyme A + TG(i-17:0/18:1(11Z)/18:1(11Z)); catalysed by O-acyltransferase (mboa-2)

Linked pathways:
Glycolysis via Dihydroxyacetone phosphate

Proteins:
Probable glycerol-3-phosphate dehydrogenase 2 (gpdh-2, P34517); O-acyltransferase (mboa-2, Q9NCE1); LiPIN (Mammalian lipodystrophy associated) homolog (lpin-1, Q9XXT5); Putative 1-acyl-sn-glycerol-3-phosphate acyltransferase acl-1 (acl-1, Q93841); Probable glycerol-3-phosphate acyltransferase, mitochondrial (acl-6, Q22949)

Metabolites:
Coenzyme A; DG(i-17:0/18:1(11Z)/0:0); Dihydroxyacetone phosphate; Glycerol 3-phosphate; Hydrogen Ion; Isoheptadecanoyl-CoA; LPA(i-17:0/0:0); NAD; NADH; PA(i-17:0/18:1(11Z)); Phosphate; TG(i-17:0/18:1(11Z)/18:1(11Z)); Water; cis-Vaccenoyl-CoA

References:
PMID 8944226, PMID 28978773, PMID 26121959, PMID 7906398, PMID 9851916, PMID 11171173